Intracellular source/sink in Acinetobacter baumannii strain 1400867.3
Subsystem of iCN718 strain model 1400867.3, a genome-scale metabolic model of Acinetobacter baumannii strain 1400867.3. It holds 1 reaction.

Boundary reactions, cytosol, enters the system: Acyl carrier protein.